One subsystem of panLactobacillus_jensenii (korem-lab/pymgpipe), a genome-scale metabolic model of an organism or community that the file does not name: 485 reactions (part 2 of 3).

159. diacetyl transport out via proton antiport
   Diacetyl [cytosol] + proton [extracellular space] => Diacetyl [extracellular space] + proton [cytosol]

160. D-Alanine Transport via Proton Symport
   D-alanine [extracellular space] + proton [extracellular space] <=> D-alanine [cytosol] + proton [cytosol]

161. M-diaminopimelic acid ABC transport
   meso-2,6-Diaminoheptanedioate [extracellular space] + ATP [cytosol] + Water [cytosol] => meso-2,6-Diaminoheptanedioate [cytosol] + ADP [cytosol] + proton [cytosol] + hydrogenphosphate [cytosol]

162. Glucuronate transport in via proton symport Diclofenac Acyl Glucuronide
   Diclofenac Acyl Glucuronide [extracellular space] + proton [extracellular space] => Diclofenac Acyl Glucuronide [cytosol] + proton [cytosol]

163. beta-glucuronidase reaction product export Diclofenac
   Diclofenac [cytosol] => Diclofenac [extracellular space]

164. Glucuronate transport in via proton symport Di-N-Desethylamiodarone Glucuronide Conjugate (DDEA_Glc)
   Di-N-Desethylamiodarone Glucuronide Conjugate (DDEA_Glc) [extracellular space] + proton [extracellular space] => Di-N-Desethylamiodarone Glucuronide Conjugate (DDEA_Glc) [cytosol] + proton [cytosol]

165. beta-glucuronidase reaction product export Di-N-Desethylamiodarone (DDEA)
   Di-N-Desethylamiodarone (DDEA) [cytosol] => Di-N-Desethylamiodarone (DDEA) [extracellular space]

166. Glucuronate transport in via proton symport Desmethylastemozole Glucuronide
   Desmethylastemozole Glucuronide [extracellular space] + proton [extracellular space] => Desmethylastemozole Glucuronide [cytosol] + proton [cytosol]

167. beta-glucuronidase reaction product export Desmethylastemizole
   Desmethylastemizole [cytosol] => Desmethylastemizole [extracellular space]

168. Dextrin uptake via ABC transporter
   ATP [cytosol] + Dextrin [extracellular space] + Water [cytosol] => ADP [cytosol] + Dextrin [cytosol] + proton [cytosol] + hydrogenphosphate [cytosol]

169. Gemcitabine (2,2-difluorodeoxycytidine) Purine nucleoside ABC transporter
   ATP [cytosol] + Gemcitabine [extracellular space] + Water [cytosol] => ADP [cytosol] + Gemcitabine [cytosol] + proton [cytosol] + hydrogenphosphate [cytosol]

170. 2,2-Difluorodeoxyuridine export
   2,2-Difluorodeoxyuridine [cytosol] => 2,2-Difluorodeoxyuridine [extracellular space]

171. Glucuronate transport in via proton symport Digoxin 16-Glucuronide
   Digoxin 16-Glucuronide [extracellular space] + proton [extracellular space] => Digoxin 16-Glucuronide [cytosol] + proton [cytosol]

172. beta-glucuronidase reaction product export Digoxin
   Digoxin [cytosol] => Digoxin [extracellular space]

173. Glucuronate transport in via proton symport Deleobuvir Glucuronide
   Deleobuvir Glucuronide [extracellular space] + proton [extracellular space] => Deleobuvir Glucuronide [cytosol] + proton [cytosol]

174. beta-glucuronidase reaction product export Deleobuvir
   Deleobuvir [cytosol] => Deleobuvir [extracellular space]

175. beta-glucuronidase reaction product export 5-O-Desmethyl Donepezil
   5-O-Desmethyl Donepezil [cytosol] => 5-O-Desmethyl Donepezil [extracellular space]

176. beta-glucuronidase reaction product export 6-O-Desmethyldonepezil
   6-O-Desmethyldonepezil [cytosol] => 6-O-Desmethyldonepezil [extracellular space]

177. Glucuronate transport in via proton symport Donepezil Metabolite M11
   Donepezil Metabolite M11 [extracellular space] + proton [extracellular space] => Donepezil Metabolite M11 [cytosol] + proton [cytosol]

178. Glucuronate transport in via proton symport Donepezil Metabolite M12
   Donepezil Metabolite M12 [extracellular space] + proton [extracellular space] => Donepezil Metabolite M12 [cytosol] + proton [cytosol]

179. Glucuronate transport in via proton symport Donepezil Metabolite M13
   Donepezil Metabolite M13 [extracellular space] + proton [extracellular space] => Donepezil Metabolite M13 [cytosol] + proton [cytosol]

180. Glucuronate transport in via proton symport Donepezil Metabolite M14
   Donepezil Metabolite M14 [extracellular space] + proton [extracellular space] => Donepezil Metabolite M14 [cytosol] + proton [cytosol]

181. beta-glucuronidase reaction product export Donepezil Metabolite M9
   Donepezil Metabolite M9 [cytosol] => Donepezil Metabolite M9 [extracellular space]

182. Glucuronate transport in via proton symport Etravarine Dihydroxylated Glucuronide
   Etravarine Dihydroxylated Glucuronide [extracellular space] + proton [extracellular space] => Etravarine Dihydroxylated Glucuronide [cytosol] + proton [cytosol]

183. beta-glucuronidase reaction product export Etravarine Dihydroxylated (M4  M5  M6)
   Etravarine Dihydroxylated (M4, M5, M6) [cytosol] => Etravarine Dihydroxylated (M4, M5, M6) [extracellular space]

184. Glucuronate transport in via proton symport Dihydroxyvoriconazole Glucuronide
   Dihydroxyvoriconazole Glucuronide [extracellular space] + proton [extracellular space] => Dihydroxyvoriconazole Glucuronide [cytosol] + proton [cytosol]

185. beta-glucuronidase reaction product export Dihydroxyvoriconazole
   Dihydroxyvoriconazole [cytosol] => Dihydroxyvoriconazole [extracellular space]

186. Deoxyribose transport via ABC system
   ATP [cytosol] + 2-deoxy-D-ribose [extracellular space] + Water [cytosol] => ADP [cytosol] + 2-deoxy-D-ribose [cytosol] + proton [cytosol] + hydrogenphosphate [cytosol]

187. d_Serine transport via proton symport
   proton [extracellular space] + D-serine [extracellular space] <=> proton [cytosol] + D-serine [cytosol]

188. Glucuronate transport in via proton symport Dextrorphan O-Glucuronide
   Dextrorphan O-Glucuronide [extracellular space] + proton [extracellular space] => Dextrorphan O-Glucuronide [cytosol] + proton [cytosol]

189. beta-glucuronidase reaction product export Dextrorphan
   Dextrorphan [cytosol] => Dextrorphan [extracellular space]

190. D-Lactate Transport via Proton Symport
   proton [extracellular space] + D-lactate [extracellular space] <=> proton [cytosol] + D-lactate [cytosol]

191. Glucuronate transport in via proton symport Efavirenz Glucuronide
   Efavirenz Glucuronide [extracellular space] + proton [extracellular space] => Efavirenz Glucuronide [cytosol] + proton [cytosol]

192. beta-glucuronidase reaction product export Efavirenz
   Efavirenz [cytosol] => Efavirenz [extracellular space]

193. Glucuronate transport in via proton symport Eltrombopag Glucuronide (M2)
   Eltrombopag Glucuronide (M2) [extracellular space] + proton [extracellular space] => Eltrombopag Glucuronide (M2) [cytosol] + proton [cytosol]

194. Glucuronate transport in via proton symport Eltrombopag M3 (Glucuronide Conjugate)
   Eltrombopag M3 (Glucuronide Conjugate) [extracellular space] + proton [extracellular space] => Eltrombopag M3 (Glucuronide Conjugate) [cytosol] + proton [cytosol]

195. Glucuronate transport in via proton symport Eltrombopag M4 (Glucuronide Conjugate)
   Eltrombopag M4 (Glucuronide Conjugate) [extracellular space] + proton [extracellular space] => Eltrombopag M4 (Glucuronide Conjugate) [cytosol] + proton [cytosol]

196. beta-glucuronidase reaction product export Eltrombopag
   Eltrombopag [cytosol] => Eltrombopag [extracellular space]

197. beta-glucuronidase reaction product export estradiol
   Estradiol c [cytosol] => Estradiol c [extracellular space]

198. beta-glucuronidase reaction product export estriol
   Estriol c [cytosol] => Estriol c [extracellular space]

199. beta-glucuronidase reaction product export estrone
   Estrone cytosol [cytosol] => Estrone cytosol [extracellular space]

200. Glucuronate transport in via proton symport Ezetimibe Glucuronide
   Ezetimibe Glucuronide [extracellular space] + proton [extracellular space] => Ezetimibe Glucuronide [cytosol] + proton [cytosol]

201. beta-glucuronidase reaction product export Ezetimibe
   Ezetimibe [cytosol] => Ezetimibe [extracellular space]

202. iron (III) transport via ABC system, EC 3.6.3.30
   ATP [cytosol] + Fe3+ [extracellular space] + Water [cytosol] => ADP [cytosol] + Fe3+ [cytosol] + proton [cytosol] + hydrogenphosphate [cytosol]

203. formate transport via diffusion
   Formate [extracellular space] <=> Formate [cytosol]

204. D-fructose transport via PEP:Pyr PTS
   D-Fructose [extracellular space] + Phosphoenolpyruvate [cytosol] => D-Fructose 1-phosphate [cytosol] + Pyruvate [cytosol]

205. Glucuronate transport in via proton symport fluvstatin-glucuronide
   fluvstatin-glucuronide [extracellular space] + proton [extracellular space] => fluvstatin-glucuronide [cytosol] + proton [cytosol]

206. Glucuronate transport in via proton symport des-isopropyl-dihydro-fluvastatin-tetranor-glucuronide
   des-isopropyl-dihydro-fluvastatin-tetranor-glucuronide [extracellular space] + proton [extracellular space] => des-isopropyl-dihydro-fluvastatin-tetranor-glucuronide [cytosol] + proton [cytosol]

207. beta-glucuronidase reaction product export des-isopropyl-dihydro-fluvastatin-tetranor
   des-isopropyl-dihydro-fluvastatin-tetranor [cytosol] => des-isopropyl-dihydro-fluvastatin-tetranor [extracellular space]

208. beta-glucuronidase reaction product export fluvastatin
   fluvastatin [cytosol] => fluvastatin [extracellular space]

209. Galactitol transport via PEP:Pyr PTS
   galactitol [extracellular space] + Phosphoenolpyruvate [cytosol] => Galactitol 1-phosphate [cytosol] + Pyruvate [cytosol]

210. D-glucosamine transport via PEP:Pyr PTS
   D-Glucosamine [extracellular space] + Phosphoenolpyruvate [cytosol] => D-Glucosamine 6-phosphate [cytosol] + Pyruvate [cytosol]

211. Glucuronate transport in via proton symport glucuronide-conjugate of 3-methoxy-acetaminophen
   glucuronide-conjugate of 3-methoxy-acetaminophen [extracellular space] + proton [extracellular space] => glucuronide-conjugate of 3-methoxy-acetaminophen [cytosol] + proton [cytosol]

212. D-gluconate transport via proton symport, reversible
   D-gluconate [extracellular space] + proton [extracellular space] <=> D-gluconate [cytosol] + proton [cytosol]

213. glucuronate transport in via proton symport
   D-glucuronate [extracellular space] + proton [extracellular space] <=> D-glucuronate [cytosol] + proton [cytosol]

214. D-glucose transport via ABC system, EC 3.6.3.17
   ATP [cytosol] + D-glucose [extracellular space] + Water [cytosol] => ADP [cytosol] + D-glucose [cytosol] + proton [cytosol] + hydrogenphosphate [cytosol]

215. D-glucose transport via PEP:Pyr PTS
   D-glucose [extracellular space] + Phosphoenolpyruvate [cytosol] => D-Glucose 6-phosphate [cytosol] + Pyruvate [cytosol]

216. L-glutamine transport via ABC system, EC 3.6.3.21
   ATP [cytosol] + L-glutamine [extracellular space] + Water [cytosol] => ADP [cytosol] + L-glutamine [cytosol] + proton [cytosol] + hydrogenphosphate [cytosol]

217. Glucuronate transport in via proton symport Galantamine Glucuronide
   Galantamine Glucuronide [extracellular space] + proton [extracellular space] => Galantamine Glucuronide [cytosol] + proton [cytosol]

218. beta-glucuronidase reaction product export Galantamine
   Galantamine [cytosol] => Galantamine [extracellular space]

219. L-glutamate transport via proton symport, reversible
   L-glutamate [extracellular space] + proton [extracellular space] <=> L-glutamate [cytosol] + proton [cytosol]

220. Glycyl-L-asparagine transport via ABC system
   ATP [cytosol] + Glycyl-L-asparagine [extracellular space] + Water [cytosol] => ADP [cytosol] + Glycyl-L-asparagine [cytosol] + proton [cytosol] + hydrogenphosphate [cytosol]

221. Glycyl-L-aspartate transport via ABC system
   ATP [cytosol] + Glycyl-L-aspartate [extracellular space] + Water [cytosol] => ADP [cytosol] + Glycyl-L-aspartate [cytosol] + proton [cytosol] + hydrogenphosphate [cytosol]

222. sn-Glycerol 3-phosphate transport via ABC system, EC 3.6.3.20
   ATP [cytosol] + Glycerol 3-phosphate [extracellular space] + Water [cytosol] => ADP [cytosol] + Glycerol 3-phosphate [cytosol] + proton [cytosol] + hydrogenphosphate [cytosol]

223. Gly-Cys ABC transporter
   ATP [cytosol] + Gly-Cys [extracellular space] + Water [cytosol] => ADP [cytosol] + Gly-Cys [cytosol] + proton [cytosol] + hydrogenphosphate [cytosol]

224. Glycerol Transport via Channel
   Glycerol [cytosol] <=> Glycerol [extracellular space]

225. Glycyl-L-glutamine transport via ABC system
   ATP [cytosol] + Glycyl-L-glutamine [extracellular space] + Water [cytosol] => ADP [cytosol] + Glycyl-L-glutamine [cytosol] + proton [cytosol] + hydrogenphosphate [cytosol]

226. Glycyl-L-glutamate transport via ABC system
   ATP [cytosol] + Glycyl-L-glutamate [extracellular space] + Water [cytosol] => ADP [cytosol] + Glycyl-L-glutamate [cytosol] + proton [cytosol] + hydrogenphosphate [cytosol]

227. Transport of Glycylleucine by the Apical Pept1 Amino Acid Transporters
   Glycylleucine [extracellular space] + proton [extracellular space] => Glycylleucine [cytosol] + proton [cytosol]

228. Glycyl-L-methionine transport via ABC system
   ATP [cytosol] + Glycyl-L-methionine [extracellular space] + Water [cytosol] => ADP [cytosol] + Glycyl-L-methionine [cytosol] + proton [cytosol] + hydrogenphosphate [cytosol]

229. Glycyl-L-phenylalanine transport via ABC system
   ATP [cytosol] + Glycylphenylalanine [extracellular space] + Water [cytosol] => ADP [cytosol] + Glycylphenylalanine [cytosol] + proton [cytosol] + hydrogenphosphate [cytosol]

230. Glycyl-L-proline transport via ABC system
   ATP [cytosol] + Glycylproline [extracellular space] + Water [cytosol] => ADP [cytosol] + Glycylproline [cytosol] + proton [cytosol] + hydrogenphosphate [cytosol]

231. Glycyl-L-tyrosine transport via ABC system
   ATP [cytosol] + Glycyl-L-tyrosine [extracellular space] + Water [cytosol] => ADP [cytosol] + Glycyl-L-tyrosine [cytosol] + proton [cytosol] + hydrogenphosphate [cytosol]

232. Glycine Reversible Transport via Proton Symport
   Glycine [extracellular space] + proton [extracellular space] <=> Glycine [cytosol] + proton [cytosol]

233. Glucuronate transport in via proton symport Gemfibrozil 1-O-Beta-Glucuronide
   Gemfibrozil 1-O-Beta-Glucuronide [extracellular space] + proton [extracellular space] => Gemfibrozil 1-O-Beta-Glucuronide [cytosol] + proton [cytosol]

234. Glucuronate transport in via proton symport M3 Glucuronide
   M3 Glucuronide [extracellular space] + proton [extracellular space] => M3 Glucuronide [cytosol] + proton [cytosol]

235. beta-glucuronidase reaction product export Gemfibrozil M3 (Benzoic Acid Metabolite)
   Gemfibrozil M3 (Benzoic Acid Metabolite) [cytosol] => Gemfibrozil M3 (Benzoic Acid Metabolite) [extracellular space]

236. Glucuronate transport in via proton symport M2 Glucuronide
   M2 Glucuronide [extracellular space] + proton [extracellular space] => M2 Glucuronide [cytosol] + proton [cytosol]

237. beta-glucuronidase reaction product export Gemfibrozil M2 (Benzyl Alcohol Metabolite)
   Gemfibrozil M2 (Benzyl Alcohol Metabolite) [cytosol] => Gemfibrozil M2 (Benzyl Alcohol Metabolite) [extracellular space]

238. Glucuronate transport in via proton symport M1 Glucuronide
   M1 Glucuronide [extracellular space] + proton [extracellular space] => M1 Glucuronide [cytosol] + proton [cytosol]

239. beta-glucuronidase reaction product export Gemfibrozil M1 (4-Ring Hydroxylated Metabolite)
   Gemfibrozil M1 (4-Ring Hydroxylated Metabolite) [cytosol] => Gemfibrozil M1 (4-Ring Hydroxylated Metabolite) [extracellular space]

240. beta-glucuronidase reaction product export Gemfibrozil
   Gemfibrozil [cytosol] => Gemfibrozil [extracellular space]

241. Glucuronate transport in via proton symport glucuronide-thiomethyl-acetaminophen conjugate
   glucuronide-thiomethyl-acetaminophen conjugate [extracellular space] + proton [extracellular space] => glucuronide-thiomethyl-acetaminophen conjugate [cytosol] + proton [cytosol]

242. H2O Transport via Diffusion
   Water [extracellular space] <=> Water [cytosol]

243. Heme transport via ABC system, EC 3.6.3.41
   ATP [cytosol] + Water [cytosol] + Protoheme [extracellular space] => ADP [cytosol] + proton [cytosol] + Protoheme [cytosol] + hydrogenphosphate [cytosol]

244. Mercury (Hg+2) ABC transporter
   ATP [cytosol] + Water [cytosol] + Hg2+ [cytosol] => ADP [cytosol] + proton [cytosol] + Hg2+ [extracellular space] + hydrogenphosphate [cytosol]

245. Hydroxymethylpyrimidine transport via ABC
   4-Amino-5-hydroxymethyl-2-methylpyrimidine [extracellular space] + ATP [cytosol] + Water [cytosol] => 4-Amino-5-hydroxymethyl-2-methylpyrimidine [cytosol] + ADP [cytosol] + proton [cytosol] + hydrogenphosphate [cytosol]

246. Hydroxymethylpyrimidine transport via proton symporter
   4-Amino-5-hydroxymethyl-2-methylpyrimidine [extracellular space] + proton [extracellular space] => 4-Amino-5-hydroxymethyl-2-methylpyrimidine [cytosol] + proton [cytosol]

247. Glucuronate transport in via proton symport Hesperetin 3 7-Diglucuronide
   proton [extracellular space] + Hesperetin 3,7-Diglucuronide [extracellular space] => proton [cytosol] + Hesperetin 3,7-Diglucuronide [cytosol]

248. Glucuronate transport in via proton symport Hesperetin 3-O-Glucuronide 7-Sulfate
   proton [extracellular space] + Hesperetin 3-O-Glucuronide 7-Sulfate [extracellular space] => proton [cytosol] + Hesperetin 3-O-Glucuronide 7-Sulfate [cytosol]

249. beta-glucuronidase reaction product export Hesperetin 3-O-Sulfate
   Hesperetin 3-O-Sulfate [cytosol] => Hesperetin 3-O-Sulfate [extracellular space]

250. Glucuronate transport in via proton symport Hesperetin 7-O-Glucuronide 3-Sulfate
   proton [extracellular space] + Hesperetin 7-O-Glucuronide 3-Sulfate [extracellular space] => proton [cytosol] + Hesperetin 7-O-Glucuronide 3-Sulfate [cytosol]

251. beta-glucuronidase reaction product export Hesperetin 7-O-Sulfate
   Hesperetin 7-O-Sulfate [cytosol] => Hesperetin 7-O-Sulfate [extracellular space]

252. beta-glucuronidase reaction product export Hesperetin
   Hesperetin [cytosol] => Hesperetin [extracellular space]

253. Hypoxanthine Transport
   Hypoxanthine [extracellular space] <=> Hypoxanthine [cytosol]

254. Glucuronate transport in via proton symport ibuprofen acyl glucuronide
   proton [extracellular space] + ibuprofen acyl glucuronide [extracellular space] => proton [cytosol] + ibuprofen acyl glucuronide [cytosol]

255. beta-glucuronidase reaction product export ibuprofen-S
   ibuprofen-S [cytosol] => ibuprofen-S [extracellular space]

256. L-isoleucine reversible transport via proton symport
   proton [extracellular space] + L-isoleucine [extracellular space] <=> proton [cytosol] + L-isoleucine [cytosol]

257. Transport of L-Isoleucine  via Sodium Symport
   L-isoleucine [extracellular space] + Sodium [extracellular space] => L-isoleucine [cytosol] + Sodium [cytosol]

258. Glucuronate transport in via proton symport Indomethacin Glucuronide
   proton [extracellular space] + Indomethacin Glucuronide [extracellular space] => proton [cytosol] + Indomethacin Glucuronide [cytosol]

259. beta-glucuronidase reaction product export Indomethacin
   Indomethacin [cytosol] => Indomethacin [extracellular space]

260. inosine transport in via proton symport, irreversible
   proton [extracellular space] + Inosine [extracellular space] => proton [cytosol] + Inosine [cytosol]

261. Glucuronate transport in via proton symport Indanyl Glucuronide M1
   proton [extracellular space] + Indanyl Glucuronide M1 [extracellular space] => proton [cytosol] + Indanyl Glucuronide M1 [cytosol]

262. beta-glucuronidase reaction product export Indinavir
   Indinavir [cytosol] => Indinavir [extracellular space]

263. Glucuronate transport in via proton symport Isosorbide 5-Mononitrate 2-Beta-D-Glucuronide
   proton [extracellular space] + Isosorbide 5-Mononitrate 2-Beta-D-Glucuronide [extracellular space] => proton [cytosol] + Isosorbide 5-Mononitrate 2-Beta-D-Glucuronide [cytosol]

264. beta-glucuronidase reaction product export Isosorbide 5-Mononitrate
   Isosorbide 5-Mononitrate [cytosol] => Isosorbide 5-Mononitrate [extracellular space]

265. Glucuronate transport in via proton symport Ketoprofen Glucuronide
   proton [extracellular space] + Ketoprofen Glucuronide [extracellular space] => proton [cytosol] + Ketoprofen Glucuronide [cytosol]

266. beta-glucuronidase reaction product export Ketoprofen (2-(3-Benzoylphenyl)Propionic Acid)
   Ketoprofen (2-(3-Benzoylphenyl)Propionic Acid) [cytosol] => Ketoprofen (2-(3-Benzoylphenyl)Propionic Acid) [extracellular space]

267. Lactose transport via PEP:Pyr PTS
   Lactose [extracellular space] + Phosphoenolpyruvate [cytosol] => Lactose 6-phosphate [cytosol] + Pyruvate [cytosol]

268. L-leucine reversible transport via proton symport
   proton [extracellular space] + L-leucine [extracellular space] <=> proton [cytosol] + L-leucine [cytosol]

269. Transport of L-Leucine via Sodium Symport
   L-leucine [extracellular space] + Sodium [extracellular space] => L-leucine [cytosol] + Sodium [cytosol]

270. beta-glucuronidase reaction product export Losartan-E3174/ losartan-M6
   Losartan-E3174/ losartan-M6 [cytosol] => Losartan-E3174/ losartan-M6 [extracellular space]

271. Glucuronate transport in via proton symport Losartan-N1-glucuronide
   proton [extracellular space] + Losartan-N1-glucuronide [extracellular space] => proton [cytosol] + Losartan-N1-glucuronide [cytosol]

272. Glucuronate transport in via proton symport Losartan-M4 (glucuronide derivative)
   proton [extracellular space] + Losartan-M4 (glucuronide derivative) [extracellular space] => proton [cytosol] + Losartan-M4 (glucuronide derivative) [cytosol]

273. Glucuronate transport in via proton symport Losartan-N2-glucuronide / Losartan-M7
   proton [extracellular space] + Losartan-N2-glucuronide / Losartan-M7 [extracellular space] => proton [cytosol] + Losartan-N2-glucuronide / Losartan-M7 [cytosol]

274. beta-glucuronidase reaction product export Losartan
   Losartan [cytosol] => Losartan [extracellular space]

275. L-lysine transport via ABC system, EC 3.6.3.21
   ATP [cytosol] + Water [cytosol] + L-lysine [extracellular space] => ADP [cytosol] + proton [cytosol] + L-lysine [cytosol] + hydrogenphosphate [cytosol]

276. L-lysine reversible transport via proton symport
   proton [extracellular space] + L-lysine [extracellular space] <=> proton [cytosol] + L-lysine [cytosol]

277. L-Lactate Reversible Transport via Proton Symport
   proton [extracellular space] + L-lactate [extracellular space] <=> proton [cytosol] + L-lactate [cytosol]

278. na1[c]/malate symporter
   L-malate [extracellular space] + Sodium [extracellular space] <=> L-malate [cytosol] + Sodium [cytosol]

279. L-malate reversible transport via proton symport
   proton [extracellular space] + L-malate [extracellular space] <=> proton [cytosol] + L-malate [cytosol]

280. maltohexaose transport via ABC system
   ATP [cytosol] + Water [cytosol] + Maltohexaose [extracellular space] => ADP [cytosol] + proton [cytosol] + Maltohexaose [cytosol] + hydrogenphosphate [cytosol]

281. Maltotriose transport via ABC system, EC 3.6.3
   ATP [cytosol] + Water [cytosol] + maltotriose [extracellular space] => ADP [cytosol] + proton [cytosol] + maltotriose [cytosol] + hydrogenphosphate [cytosol]

282. maltose transport via ABC system, EC 3.6.3.19
   ATP [cytosol] + Water [cytosol] + Maltose [extracellular space] => ADP [cytosol] + proton [cytosol] + Maltose [cytosol] + hydrogenphosphate [cytosol]

283. maltose transport via PEP:Pyr PTS
   Maltose [extracellular space] + Phosphoenolpyruvate [cytosol] => Maltose 6-phosphate [cytosol] + Pyruvate [cytosol]

284. mannotriose transport via ABC transporter
   ATP [cytosol] + Water [cytosol] + mannotriose (beta-1,4) [extracellular space] => ADP [cytosol] + proton [cytosol] + mannotriose (beta-1,4) [cytosol] + hydrogenphosphate [cytosol]

285. D-mannose transport via PEP:Pyr PTS
   D-Mannose [extracellular space] + Phosphoenolpyruvate [cytosol] => D-Mannose 6-phosphate [cytosol] + Pyruvate [cytosol]

286. Glucuronate transport in via proton symport Midazolam-glucuronide
   proton [extracellular space] + Midazolam-Glucuronide [extracellular space] => proton [cytosol] + Midazolam-Glucuronide [cytosol]

287. Glucuronate transport in via proton symport Midazolam Glucuronide
   proton [extracellular space] + Midazolam Glucuronide [extracellular space] => proton [cytosol] + Midazolam Glucuronide [cytosol]

288. beta-glucuronidase reaction product export Midazolam
   Midazolam [cytosol] => Midazolam [extracellular space]

289. L-methionyl-L-alanine transport via ABC system
   ATP [cytosol] + Water [cytosol] + L-methionyl-L-alanine [extracellular space] => ADP [cytosol] + proton [cytosol] + L-methionyl-L-alanine [cytosol] + hydrogenphosphate [cytosol]

290. D-methionine transport via ABC system
   ATP [cytosol] + Water [cytosol] + D-Methionine [extracellular space] => ADP [cytosol] + proton [cytosol] + D-Methionine [cytosol] + hydrogenphosphate [cytosol]

291. L-methionine S-oxide transport via ABC system
   ATP [cytosol] + Water [cytosol] + L-Methionine Sulfoxide [extracellular space] => ADP [cytosol] + proton [cytosol] + L-Methionine Sulfoxide [cytosol] + hydrogenphosphate [cytosol]

292. L-methionine R-oxide transport via ABC system
   ATP [cytosol] + Water [cytosol] + L-methionine-R-sulfoxide [extracellular space] => ADP [cytosol] + proton [cytosol] + L-methionine-R-sulfoxide [cytosol] + hydrogenphosphate [cytosol]

293. L-methionine transport via ABC system
   ATP [cytosol] + Water [cytosol] + L-methionine [extracellular space] => ADP [cytosol] + proton [cytosol] + L-methionine [cytosol] + hydrogenphosphate [cytosol]

294. Glucuronate transport in via proton symport Misonidazole Glucuronide
   proton [extracellular space] + Misonidazole Glucuronide [extracellular space] => proton [cytosol] + Misonidazole Glucuronide [cytosol]

295. beta-glucuronidase reaction product export Misonidazole
   Misonidazole [cytosol] => Misonidazole [extracellular space]

296. Menaquinone secretion (menaquinone 7)
   Menaquinone 7 [extracellular space] => Menaquinone 7 [cytosol]

297. Menaquinone Secretion/ Uptake (Menaquinone 8)
   Menaquinone 8 [cytosol] <=> Menaquinone 8 [extracellular space]

298. mannitol transport via PEP:Pyr PTS
   D-Mannitol [extracellular space] + Phosphoenolpyruvate [cytosol] => D-Mannitol 1-phosphate [cytosol] + Pyruvate [cytosol]

299. manganese transport via ABC system, EC 3.6.3.35
   ATP [cytosol] + Water [cytosol] + Mn2+ [extracellular space] => ADP [cytosol] + proton [cytosol] + Mn2+ [cytosol] + hydrogenphosphate [cytosol]

300. manganese transport in via proton symport
   proton [extracellular space] + Mn2+ [extracellular space] => proton [cytosol] + Mn2+ [cytosol]

301. Glucuronate transport in via proton symport Morphine 3-Glucuronide
   proton [extracellular space] + Morphine 3-Glucuronide [extracellular space] => proton [cytosol] + Morphine 3-Glucuronide [cytosol]

302. Glucuronate transport in via proton symport Morphine 6-Glucuronide
   proton [extracellular space] + Morphine 6-Glucuronide [extracellular space] => proton [cytosol] + Morphine 6-Glucuronide [cytosol]

303. beta-glucuronidase reaction product export Morphine
   Morphine [cytosol] => Morphine [extracellular space]

304. Glucuronate transport in via proton symport Metronidazole Beta-D-Glucuronide
   proton [extracellular space] + Metronidazole Beta-D-Glucuronide [extracellular space] => proton [cytosol] + Metronidazole Beta-D-Glucuronide [cytosol]

305. beta-glucuronidase reaction product export Metronidazole
   Metronidazole [cytosol] => Metronidazole [extracellular space]

306. sodium transport out via proton antiport
   proton [extracellular space] + Sodium [cytosol] => proton [cytosol] + Sodium [extracellular space]

307. Nicotinamide transport by proton symport reversible
   proton [cytosol] + Nicotinamide [cytosol] <=> proton [extracellular space] + Nicotinamide [extracellular space]

308. Transport of Ammonium ion
   Ammonium [extracellular space] <=> Ammonium [cytosol]

309. Glucuronate transport in via proton symport Nisoldipine (M5) Glucuronide
   proton [extracellular space] + Nisoldipine (M5) Glucuronide [extracellular space] => proton [cytosol] + Nisoldipine (M5) Glucuronide [cytosol]

310. beta-glucuronidase reaction product export Nisoldipine (M5)
   Nisoldipine (M5) [cytosol] => Nisoldipine (M5) [extracellular space]

311. Glucuronate transport in via proton symport Norverapamil Glucuronide
   proton [extracellular space] + Norverapamil Glucuronide [extracellular space] => proton [cytosol] + Norverapamil Glucuronide [cytosol]

312. beta-glucuronidase reaction product export Norverapamil
   Norverapamil [cytosol] => Norverapamil [extracellular space]

313. Glucuronate transport in via proton symport N-Hydroxylated Phenacetin Glucuronide
   N-Hydroxylated Phenacetin Glucuronide [extracellular space] + proton [extracellular space] => N-Hydroxylated Phenacetin Glucuronide [cytosol] + proton [cytosol]

314. beta-glucuronidase reaction product export N-Hydroxylated Phenacetin
   N-Hydroxylated Phenacetin [cytosol] => N-Hydroxylated Phenacetin [extracellular space]

315. O2 Transport (Diffusion)
   O2 [extracellular space] <=> O2 [cytosol]

316. O2 transport in via diffusion
   O2 [extracellular space] => O2 [cytosol]

317. Octadecanoate transport via proton symport
   proton [extracellular space] + octadecanoate (n-C18:0) [extracellular space] => proton [cytosol] + octadecanoate (n-C18:0) [cytosol]

318. Glucuronate transport in via proton symport O-Desmethylepigalantamine Glucuronide
   proton [extracellular space] + O-Desmethylepigalantamine Glucuronide [extracellular space] => proton [cytosol] + O-Desmethylepigalantamine Glucuronide [cytosol]

319. beta-glucuronidase reaction product export O-Desmethylepigalantamine
   O-Desmethylepigalantamine [cytosol] => O-Desmethylepigalantamine [extracellular space]

320. Glucuronate transport in via proton symport O-Desmethylgalantamine Glucuronide
   proton [extracellular space] + O-Desmethylgalantamine Glucuronide [extracellular space] => proton [cytosol] + O-Desmethylgalantamine Glucuronide [cytosol]

321. beta-glucuronidase reaction product export O-Desmethylgalantamine
   O-Desmethylgalantamine [cytosol] => O-Desmethylgalantamine [extracellular space]

322. Glucuronate transport in via proton symport Etravarine Monohydroxylated Glucuronide (M7)
   proton [extracellular space] + Etravarine Monohydroxylated Glucuronide (M7) [extracellular space] => proton [cytosol] + Etravarine Monohydroxylated Glucuronide (M7) [cytosol]

Subsystem: Transport, extracellular